Central Metabolism in Kocuria rhizophila DC2201 DC2201 NBRC 103217
Subsystem of EMBL GEMs Kocuria rhizophila DC2201 DC2201 NBRC 103217, a genome-scale metabolic model of Kocuria rhizophila DC2201 DC2201 NBRC 103217. It holds 3 reactions and 6 genes.
The model file names no subsystems; reactions are grouped by the subsystem or pathway that their identifiers have in BiGG, VMH, KEGG or MetaCyc, so a group may be only a fragment of its pathway.

1. Glycerol-3-phosphate dehydrogenase (FAD), EC 1.1.99.5
   Flavin adenine dinucleotide oxidized + Glycerol 3-phosphate -> Dihydroxyacetone phosphate + Flavin adenine dinucleotide reduced  (cytosol)
   Genes: WP_012398738.1

2. 3-oxoacid CoA-transferase (Succinyl-CoA: acetoacetate), EC 2.8.3.5
   Acetoacetate + Succinyl-CoA -> Acetoacetyl-CoA + Succinate  (cytosol)
   Genes: WP_012397308.1 or WP_012397309.1 or (WP_012397308.1 and WP_012397309.1)

3. Fumarate reductase / succinate dehydrogenase (irreversible) (periplasmic, membrane potential dissipating)
   Menaquinone 8 [cytosol] + Succinate [cytosol] + 2 H+ [periplasm] -> Fumarate [cytosol] + 2 H+ [cytosol] + Menaquinol 8 [cytosol]
   Genes: WP_012397819.1 and WP_012397821.1 and WP_041297311.1